Reactions with no subsystem in Gardnerella vaginalis
Subsystem of 2702.167 (emmamglass/bacterialvaginosis_interactions), a genome-scale metabolic model of Gardnerella vaginalis. It holds 89 reactions and 41 genes.
The model names genes by KEGG entries, such as lacy:A4V08_23345. These are probably homologs, not this organism's own genes.

1. Os03g0599800 protein, EC 5.4.99.30
   UDP-L-arabinofuranose <-> UDP-L-arabinose  (cytosol)
   Genes: lacy:A4V08_23345 or gvg:HMPREF0421_20414

2. Pled, EC 2.7.7.65
   2 GTP <-> cdiGMP + 2 PPi + 2 H+  (cytosol)
   Genes: pcay:FRD00_28285 or cap:CLDAP_13880 or dto:TOL2_C38020 or bmx:BMS_2753 or mbu:Mbur_1899

3. ATP:adenylylsulfate 3'-phosphotransferase, EC 2.7.1.25
   Adenylylselenate + ATP <-> 3'-Phosphoadenylylselenate + ADP + H+  (cytosol)
   Genes: rpd:RPD_1153 or pmob:HG718_01310 or abq:ABAZ39_06030 or azt:TSH58p_03810 or rpe:RPE_1761 or gak:X907_0578

4. rxn11637
   NADPH + 3'-Phosphoadenylylselenate <-> NADP + Adenosine 3-5-bisphosphate + H+ + Selenite  (cytosol)

5. 3'(2'),5'-BISPHOSPHATE-NUCLEOTIDASE-RXN, EC 3.1.3.7
   Adenosine 3-5-bisphosphate + H2O -> Phosphate + AMP  (cytosol)
   Genes: dal:Dalk_2742 or kst:KSMBR1_2007 or gvg:HMPREF0421_20492

6. Hydrogen selenide:NADP+ oxidoreductase, EC 1.8.1.2
   3 H2O + 3 NADPH + Selenide <-> 3 NADP + 10 H+ + Selenite  (cytosol)

7. N-Acetylmuramoyl-Ala amidohydrolase, EC 3.5.1.28
   N-Acetylmuramoyl-Ala + H2O <-> N-Acetyl-D-muramoate + L-Alanine  (cytosol)
   Genes: aur:HMPREF9243_1865 or lpar:FAM21731_01288 or aft:BBF96_05200 or cth:Cthe_0605

8. aminopeptidase (ala-gln)
   L-ala-L-gln + H2O <-> L-Alanine + L-Glutamine  (cytosol)

9. aminopeptidase (ala-leu)
   L-ala-L-leu + H2O <-> L-Alanine + L-Leucine  (cytosol)

10. aminopeptidase (met-ala)
   L-met-L-ala + H2O <-> L-Alanine + L-Methionine  (cytosol)

11. Protein biosynthesis
   0.05 L-Histidine + 0.05 L-Tryptophan + 0.5 L-Alanine + 0.25 L-Arginine + 0.5 L-Asparagine + 0.5 L-Aspartate + 0.05 L-Cysteine + 0.25 L-Glutamine + 0.5 L-Glutamate + 0.5 Glycine + 0.5 L-Isoleucine + 0.5 L-Leucine + 0.5 L-Lysine + 0.25 L-Methionine + 0.5 L-Phenylalanine + 0.25 L-Proline + 0.5 L-Serine + 0.5 L-Threonine + 0.25 L-Tyrosine + 0.5 L-Valine + H2O + 20 ATP -> Protein biosynthesis + 20 ADP + 20 Phosphate  (cytosol)

12. Biomass Reaction
   0.4 Protein biosynthesis + 0.15 RNA transcription + 0.05 DNA replication + 0.05 Lipid + 0.2 Cell Wall polymer + 0.2 Cofactor Pool + 20 H2O + 20 ATP -> Biomass + 20 ADP + 20 Phosphate  (cytosol)

13. aminopeptidase (ala-his)
   L-ala-L-his + H2O <-> L-Alanine + L-Histidine  (cytosol)

14. para-aminobenzoate synthetase component II
   L-Glutamine + Chorismate -> ABEE + Pyruvate + L-Glutamate + H+  (cytosol)

15. (S)-2-Acetolactate pyruvate-lyase (carboxylating), EC 2.2.1.6
   2-Hydroxyethyl-ThPP + Pyruvate <-> TPP + (2S)-2-hydroxy-2-methyl-3-oxobutanoate  (cytosol)
   Genes: gvh:HMPREF9231_0674

16. (S)-2-Aceto-2-hydroxybutanoate pyruvate-lyase (carboxylating), EC 2.2.1.6
   2-Oxobutyrate + 2-Hydroxyethyl-ThPP <-> 2-Aceto-2-hydroxybutanoate + TPP  (cytosol)
   Genes: gvh:HMPREF9231_0674

17. 2-Acetolactate pyruvate-lyase (carboxylating), EC 2.2.1.6
   Pyruvate + 2-Hydroxyethyl-ThPP <-> TPP + ALCTT  (cytosol)
   Genes: gvh:HMPREF9231_0674

18. Cofactor Pool
   0.005 Mn2+ + 0.005 Na+ + 0.005 Fe2+ + 0.005 BIOT + 0.005 PAN + 0.005 Pyridoxol + 0.005 Folate + 0.005 Nicotinamide + 0.005 ABEE + 0.005 Riboflavin + 0.005 Thiamin + 0.005 Co2+ + 0.005 Mg + 0.005 Ca2+ + 0.005 K+ + 0.005 Cl- + 0.005 Acetyl-CoA + 0.0005 CoA + 0.0005 FAD + 0.005 NAD + 0.005 NADH + 0.005 NADP + 0.005 NADPH + 0.005 ATP + 0.005 ADP + 0.5 Phosphate + 0.005 PPi + 0.005 GTP + 0.005 GDP -> Cofactor Pool  (cytosol)

19. dTDPglucose 4-epimerase, EC 5.1.3.2
   dTDPglucose <-> dTDP-galactose  (cytosol)
   Genes: gva:HMPREF0424_1119 or con:TQ29_09885

20. Monocarboxylic acid amide amidohydrolase, EC 3.5.1.4
   Monocarboxylic acid amide + H2O <-> Carboxylic acid + NH3  (cytosol)
   Genes: vei:Veis_0353 or lagg:B0E33_10030

21. Cyanoglycoside glucohydrolase, EC 3.2.1.21
   Cyanoglycoside + H2O <-> Cyanohydrin + D-Glucose  (cytosol)
   Genes: now:GBF35_11770

22. B-Galactosidase, EC 3.2.1.108, 3.2.1.23
   Galactose + D-Glucose -> LACT + H2O  (cytosol)
   Genes: lrs:PX52LOC_03356

23. Alpha-Amylase, Amy3, Putative / 1,4-Alpha-D-Glucan Glucanohydrolase, Putative, EC 3.2.1.1
   Starch <-> Dextrin  (cytosol)
   Genes: gvg:HMPREF0421_20579 or gvg:HMPREF0421_20243

24. R05617_c
   14 Farnesylfarnesylgeraniol + 37 1-4-Dihydroxy-2-naphthoate <-> 27 CO2 + 14 PPi + 135 H+ + 47 2dmmq7  (cytosol)
   Genes: gvh:HMPREF9231_0993

25. O3-Acetyl-L-serine acetate-lyase (adding hydrogen sulfide), EC 2.5.1.47, 2.5.1.49
   H2S2O3 + O-Acetyl-L-serine + trdrd <-> Acetate + H+ + Sulfite + L-Cysteine + trdox  (cytosol)
   Genes: gvg:HMPREF0421_21031 or pfla:Pflav_073950

26. Citrate Oxaloacetate-Lyase (Forming Acetate From The Pro-S Carboxymethyl Group Of Citrate), EC 4.1.3.6
   Citrate <-> Acetate + Oxaloacetate  (cytosol)

27. Amp,Sulfite:Thioredoxin-Disulfide Oxidoreductase(Adenosine-5'-Phosphosulfate-Forming), EC 1.8.4.10
   APS + trdrd <-> AMP + H+ + Sulfite + trdox  (cytosol)

28. Hydrogen Sulfide Nadp Oxidoreductase
   3 H2O + NADP + H2S <-> NADPH + 5 H+ + Sulfite  (cytosol)

29. biotin synthase (ala-L producing)
   L-Cysteine + Dethiobiotin -> L-Alanine + 2 H+ + BIOT  (cytosol)

30. ATP:N-acetyl-D-glucosamine 1-phosphotransferase, EC 2.7.1.162
   N-Acetyl-beta-D-glucosamine + ATP <-> 2-acetamido-2-deoxy-1-O-phosphonato-alpha-D-glucopyranose + ADP + H+  (cytosol)
   Genes: cgrn:4412665_01849 or mro:MROS_1678

31. Atp:L-Selenomethione S-Adenosyltransferase, EC 2.5.1.6
   H2O + ATP + Selenomethionine <-> Se-Adenosylselenomethionine + Phosphate + PPi + H+  (cytosol)
   Genes: gvh:HMPREF9231_0802

32. tRNA-guanine:queuine tRNA-ribosyltransferase, EC 2.4.2.29
   Base Q + tRNA guanine <-> tRNA queuine + Guanine  (cytosol)
   Genes: gvh:HMPREF9231_0066

33. CTP:tRNA cytidylyltransferase, EC 2.7.7.72
   tRNA with a 3' cytidine + CTP <-> tRNA with a 3' CC + PPi + H+  (cytosol)
   Genes: pwo:UX70_C0001G1001

34. ATP:tRNA adenylyltransferase, EC 2.7.7.72
   tRNA with a 3' CC + ATP <-> tRNA with a 3' CCA end + PPi + H+  (cytosol)
   Genes: pwo:UX70_C0001G1001

35. Se-Adenosylselenohomocysteine hydrolase, EC 3.3.1.1
   Se-Adenosylselenohomocysteine + H2O <-> Selenohomocysteine + Adenosine  (cytosol)
   Genes: gvh:HMPREF9231_1173

36. biotin carboxylase, EC 6.3.4.14
   ATP + H2CO3 + Holo-[carboxylase] <-> Carboxybiotin-carboxyl-carrier protein + ADP + Phosphate + H+  (cytosol)
   Genes: gvg:HMPREF0421_21230

37. Glucose 6-Phosphate Dehydrogenase (G6P-A), EC 1.1.1.49
   NADP + 6-O-phosphonato-alpha-D-glucopyranose <-> NADPH + H+ + 6-phospho-D-glucono-1-5-lactone  (cytosol)
   Genes: gvg:HMPREF0421_21326

38. Fructokinase, EC 2.7.1.1, 2.7.1.4
   ATP + D-Fructose <-> ADP + H+ + D-fructose-6-phosphate  (cytosol)
   Genes: gvh:HMPREF9231_0350

39. palmitoyl-UDP-glucosyltransferase (monoglucosyl)
   1,2-Diacyl-sn-glycerol dihexadecanoyl + UDP-glucose <-> Monoglucosyl-1,2 dipalmitoylglycerol + UDP  (cytosol)

40. palmitoyl-UDP-glucosyltransferase (diglucosyl)
   UDP-glucose + Monoglucosyl-1,2 dipalmitoylglycerol <-> Diglucosyl-1,2 dipalmitoylglycerol + UDP  (cytosol)

41. Lipid composition
   0.005 Phosphatidylglycerophosphate ditetradecanoyl + 0.005 Phosphatidylglycerophosphate dihexadecanoyl + 0.005 Phosphatidylglycerol dioctadecanoyl + 0.005 Diglucosyl-1,2 dipalmitoylglycerol + 0.005 Diglucosyl-1,2 dimyristoylglycerol + 0.005 Monoglucosyl-1,2 dipalmitoylglycerol + 0.005 Monoglucosyl-1,2 dimyristoylglycerol -> Lipid  (cytosol)

42. AcylCarrierProteinSynthase
   H2O + CoA -> Adenosine 3-5-bisphosphate + 2 H+ + Phosphopantetheine  (cytosol)

43. Ornithine Ketoacid Aminotransferase, EC 2.6.1.13
   Ornithine + p-hydroxyphenylpyruvate <-> L-Tyrosine + L-Glutamate5-semialdehyde  (cytosol)

44. Fatty acid oxidation (double bond on odd num. carbon), peroxisomal
   Tetradecenoyl-CoA + 6 H2O + 6 NAD + 5 O2 + 6 CoA <-> 6 NADH + 7 Acetyl-CoA + 5 H2O2 + 7 H+  (cytosol)

45. fatty acid oxidation (tetradecansoyl-CoA), peroxisomal
   Lignoceroyl-CoA + 3 H2O + 3 NAD + 3 O2 + 3 CoA <-> 3 NADH + 3 Acetyl-CoA + 3 H2O2 + 3 H+ + strcoa  (cytosol)

46. stearoyl-1-acylglycerol-3-phosphate O-acyltransferase, EC 2.3.1.51
   H+ + strcoa + 1-octadecanoyl-sn-glycerol 3-phosphate <-> CoA + 1,2-dioctadecanoyl-sn-glycerol 3-phosphate  (cytosol)

47. cardiolipin hydrolase (periplasm, n-C18:0)
   cardiolipin tetraoctadecanoyl + H2O <-> 1,2-dioctadecanoyl-sn-glycerol 3-phosphate + Phosphatidylglycerol dioctadecanoyl  (cytosol)

48. cardiolipin synthase (periplasmic, n-C18:0)
   2 Phosphatidylglycerol dioctadecanoyl <-> Glycerol + cardiolipin tetraoctadecanoyl  (cytosol)

49. UDP-N-acetylmuramate:L-alanyl-gamma-D-glutamyl-meso-diaminopimelate-D-alanine ligase
   L-alanine-D-glutamate-meso-2,6-diaminoheptanedioate-D-alanine + ATP + UDP-MurNAc <-> UDP-N-acetylmuramoyl-L-alanyl-D-gamma-glutamyl-meso-2,6-diaminopimelate-D-alanine + ADP + Phosphate + H+  (cytosol)

50. UDP-N-acetylmuramoyl-L-alanyl-D-gamma-glutamyl-meso-2,6-diaminopimelate-D-alanine L,D-carboxypeptidase
   UDP-N-acetylmuramoyl-L-alanyl-D-gamma-glutamyl-meso-2,6-diaminopimelate-D-alanine + H2O <-> D-Alanine + UDP-N-acetylmuramoyl-L-alanyl-D-gamma-glutamyl-meso-2-6-diaminopimelate  (cytosol)

51. UTP:Sedoheptulose 7-phosphate 1-phosphotransferase, EC 2.7.1.11
   UTP + Sedoheptulose7-phosphate <-> UDP + H+ + Sedoheptulose 1,7-bisphosphate  (cytosol)

52. protoporphyrinogen oxidase anaerobic
   ProtoporphyrinogenIX <-> 6 H+ + Protoporphyrin  (cytosol)

53. Protoporphyrinogen oxidase, EC 1.3.3.4
   3 O2 + 6 H+ + ProtoporphyrinogenIX <-> 6 H2O + Protoporphyrin  (cytosol)

54. myristoyl-UDP-glucosyltransferase (monoglucosyl)
   1,2-Diacyl-sn-glycerol ditetradecanoyl + UDP-glucose <-> UDP + Monoglucosyl-1,2 dimyristoylglycerol  (cytosol)

55. myristoyl-UDP-glucosyltransferase (diglucosyl)
   Monoglucosyl-1,2 dimyristoylglycerol + UDP-glucose <-> Diglucosyl-1,2 dimyristoylglycerol + UDP  (cytosol)

56. DNA replication
   dATP + 0.5 dCTP + TTP + 0.5 dGTP + 4 ATP + H2O -> DNA replication + 4 ADP + 4 Phosphate + PPi  (cytosol)

57. CDP-Diacylglycerol pyrophostatase (n-C16:0), EC 3.6.1.26
   CDP-1,2-dihexadecanoylglycerol + H2O <-> CMP + H+ + 1,2-dihexadecanoyl-sn-glycerol 3-phosphate  (cytosol)

58. palmitoyl-1-acylglycerol-3-phosphate O-acyltransferase, EC 2.3.1.51
   1-hexadecanoyl-sn-glycerol 3-phosphate + Palmitoyl-CoA <-> 1,2-dihexadecanoyl-sn-glycerol 3-phosphate + CoA  (cytosol)

59. diacylglycerol kinase (n-C16:0), EC 2.7.1.107
   ATP + 1,2-Diacyl-sn-glycerol dihexadecanoyl <-> ADP + 1,2-dihexadecanoyl-sn-glycerol 3-phosphate  (cytosol)

60. Decaprenyl diphosphate synthase
   7 Isopentenyldiphosphate + Farnesyldiphosphate <-> (E,E,E,E,E,E,E,Z,Z) Decaprenyl diphosphate + 7 PPi + 7 H+  (cytosol)

61. undecaprenyl-diphosphate synthase
   (E,E,E,E,E,E,E,Z,Z) Decaprenyl diphosphate + Isopentenyldiphosphate <-> PPi + H+ + Bactoprenyl diphosphate  (cytosol)

62. L-Aspartate:ammonia ligase (ADP-forming), EC 6.3.1.4
   ATP + NH3 + L-Aspartate -> L-Asparagine + ADP + Phosphate + H+  (cytosol)

63. (E)-Octaprenyl-Diphosphate:Isopentenyl-Diphosphate Octaprenyltranstransferase, EC 2.5.1.-, 2.5.1.84, 2.5.1.85
   Isopentenyldiphosphate + Farnesylfarnesylgeraniol -> Solanesyl diphosphate + PPi + H+  (cytosol)

64. OPPSYN-RXN, EC 2.5.1.-
   Isopentenyldiphosphate + Solanesyl diphosphate -> (2E,6E,10E,14E,18E,22E,26E,30E,34E)-3,7,11,15,19,23,27,31,35,39-decamethyltetraconta-2,6,10,14,18,22,26,30,34,38-decaen-1-yl diphosphate + PPi + H+  (cytosol)

65. undecaprenyl-diphosphate synthase
   Isopentenyldiphosphate + (2E,6E,10E,14E,18E,22E,26E,30E,34E)-3,7,11,15,19,23,27,31,35,39-decamethyltetraconta-2,6,10,14,18,22,26,30,34,38-decaen-1-yl diphosphate -> PPi + H+ + Bactoprenyl diphosphate  (cytosol)

66. CTP:D-fructose-6-phosphate 1-phosphotransferase, EC 2.7.1.11
   CTP + 6-O-phosphonato-beta-D-fructofuranose <-> 1,6-di-O-phosphonato-beta-D-fructofuranose + H+ + CDP  (cytosol)

67. Aldehyde Dehydrogenase [Nad(P)+], EC 1.2.1.3, 1.2.1.5
   NADH + octanoate -> alpha-Tolualdehyde + H2O + NAD + 6 H+  (cytosol)

68. CDP-Diacylglycerol pyrophostatase (n-C14:0), EC 3.6.1.26
   CDP-1,2-ditetradecanoylglycerol + H2O <-> CMP + H+ + 1,2-ditetradecanoyl-sn-glycerol 3-phosphate  (cytosol)

69. 1-tetradecanoyl-sn-glycerol 3-phosphate O-acyltransferase (n-C14:0), EC 2.3.1.51
   1-tetradecanoyl-sn-glycerol 3-phosphate + H+ + Myristoyl-ACP <-> 1,2-ditetradecanoyl-sn-glycerol 3-phosphate + ACP  (cytosol)

70. acyl-[acyl-carrier-protein] synthetase  (n-C8:0), EC 6.2.1.20, 6.2.1.47
   octanoate + ATP + ACP <-> PPi + AMP + H+ + Octanoyl-ACP  (cytosol)

71. glycerol-3-phosphate acyltransferase (C14:0), EC 2.3.1.15
   Glycerol-3-phosphate + Myristoyl-ACP <-> ACP + 1-tetradecanoyl-sn-glycerol 3-phosphate  (cytosol)

72. diacylglycerol kinase (n-C14:0), EC 2.7.1.107
   ATP + 1,2-Diacyl-sn-glycerol ditetradecanoyl <-> ADP + 1,2-ditetradecanoyl-sn-glycerol 3-phosphate  (cytosol)

73. Phosphatidylglycerol synthase (n-C16:0), EC 2.7.8.5
   Glycerol-3-phosphate + CDP-1,2-dihexadecanoylglycerol <-> Phosphatidylglycerophosphate dihexadecanoyl + CMP  (cytosol)

74. 5',5'''-P-1,P-4-tetraphosphate phosphorylase
   ADP + GTP + H+ <-> H2O + Phosphate + AppppA  (cytosol)

75. Teichoic acid biosynthesis
   N-Acetyl-beta-D-mannosaminyl-1,4-N-acetyl-D- glucosaminyldiphosphoundecaprenol + CDPglycerol -> CMP + Teichoic acid  (cytosol)

76. Gram positive cell wall biosynthesis
   0.05 Teichoic acid + 1.5 generic peptidoglycan (mass) -> Cell Wall polymer  (cytosol)

77. Nicotinate Nucleotide Pyrophosphate Phosphoribosyltransferase Carboxylating
   3 Quinolinate + H+ + 5 PRPP -> 6 PPi + 13 CO + 3 Nicotinate ribonucleotide  (cytosol)

78. Sodium Pump, EC 3.6.3.9, 7.2.2.l
   H2O [extracellular] + ATP [cytosol] + 2 K+ [extracellular] + 3 Na+ [extracellular] <-> ADP [cytosol] + Phosphate [cytosol] + H+ [cytosol] + 2 K+ [cytosol] + 3 Na+ [cytosol]

79. fatty-acid--CoA ligase (n-C24:0), peroxisomal
   ATP + CoA + tetracosanoate -> Lignoceroyl-CoA + PPi + AMP + H+  (cytosol)

80. RNA transcription
   0.5 CTP + 0.5 UTP + 2 ATP + 0.5 GTP + H2O -> RNA transcription + 2 ADP + 2 Phosphate + PPi  (cytosol)

81. Phosphatidylglycerol synthase (n-C14:0), EC 2.7.8.5
   Glycerol-3-phosphate + CDP-1,2-ditetradecanoylglycerol <-> Phosphatidylglycerophosphate ditetradecanoyl + CMP  (cytosol)

82. aminopeptidase (pro-gly), EC 3.4.11.2
   L-Prolinylglycine + H2O -> Glycine + 2 H+ + L-Proline  (cytosol)

83. Peptidoglycan synthesis
   Undecaprenyl-diphospho-N-acetylmuramoyl-(N-acetylglucosamine)-L-alanyl-gamma-D-glutamyl-L-lysyl-D-alanyl-D-alanine + Undecaprenyl-diphospho-N-acetylmuramoyl--N-acetylglucosamine-L-ala-D-glu-meso-2-6-diaminopimeloyl-D-ala-D-ala + 4 ATP + H2O -> generic peptidoglycan (mass) + Bactoprenyl diphosphate + 0.5 D-Alanine + 4 ADP + 4 Phosphate  (cytosol)

84. Glycerol-3-Phosphate: Acyl-Coa Acyltransferase (16:0), EC 2.3.1.15
   H+ + Glycerol-3-phosphate + Palmitoyl-CoA <-> CoA + 1-hexadecanoyl-sn-glycerol 3-phosphate  (cytosol)

85. rxn40643_c, EC 1.14.14.47
   3 Reduced-flavodoxins + 4 O2 + 2 L-Arginine + 4 H+ <-> 2 NO + 3 Oxidized-flavodoxins + 4 H2O + 2 Citrulline  (cytosol)

86. rxn41785_c, EC 1.17.1.11
   2 Oxidized-ferredoxins + NAD + 2 Formate <-> 2 Reduced-ferredoxins + NADH + 2 CO2 + H+  (cytosol)

87. rxn41598_c, EC 1.18.6.2
   40 H2O + 40 ATP + N2 + 12 Reduced-ferredoxins <-> 40 ADP + 40 Phosphate + 2 NH3 + 26 H+ + 3 H2 + 12 Oxidized-ferredoxins  (cytosol)

88. nitrogenase
   32 H2O + 32 ATP + N2 + 8 ferredoxin (reduced) 2[4Fe-4S] <-> 32 ADP + 32 Phosphate + 2 NH3 + 22 H+ + H2 + 8 ferredoxin (oxidized) 2[4Fe-4S]  (cytosol)

89. indolepyruvate ferredoxin oxidoreductase (phenylpyvurate)
   2 ferredoxin (oxidized) 2[4Fe-4S] + CoA + Phenylpyruvate <-> 2 ferredoxin (reduced) 2[4Fe-4S] + CO2 + H+ + Phenylacetyl-CoA  (cytosol)